A KEGG organism pathway
Organism: Rippkaea orientalis PCC 8802 (Prokaryotes > Bacteria > Cyanobacteriota > Rippkaea)
Genes are placed on KEGG's reference pathway by orthology. The organism may not use every step.

Reactions:
- 5-Oxopentanoate <=> Glutarate. 5-Oxopentanoate + NAD+ + H2O <=> Glutarate + NADH + H+ (R02401, EC 1.2.1.20). Catalysed by succinate-semialdehyde dehydrogenase / glutarate-semialdehyde dehydrogenase: Cyan8802_4209.
- (S)-2-Hydroxyglutarate => 2-Oxoglutarate. (S)-2-Hydroxyglutarate + Quinone <=> 2-Oxoglutarate + Hydroquinone (R12217, EC 1.1.5.13). Catalysed by (S)-2-hydroxyglutarate dehydrogenase: Cyan8802_1940.
- Enzyme N6-(dihydrolipoyl)lysine => Enzyme N6-(lipoyl)lysine. Enzyme N6-(dihydrolipoyl)lysine + NAD+ <=> Enzyme N6-(lipoyl)lysine + NADH + H+ (R07618, EC 1.8.1.4). Catalysed by dihydrolipoyl dehydrogenase: Cyan8802_3968.
- 4-Trimethylammoniobutanal => 4-Trimethylammoniobutanoate. 4-Trimethylammoniobutanal + NAD+ + H2O <=> 4-Trimethylammoniobutanoate + NADH + H+ (R03283, EC 1.2.1.3). Catalysed by aldehyde dehydrogenase (NAD+): Cyan8802_0334, Cyan8802_1556.

Name of this pathway: Lysine degradation - Rippkaea orientalis PCC 8802
KEGG pathway cyh00310
Class: Metabolism > Amino acid metabolism
